A KEGG organism pathway
Organism: Klebsiella pneumoniae KCTC 2242 (Prokaryotes > Bacteria > Enterobacteria > Klebsiella)
The steps and any description are KEGG's general ones. This genome's genes are matched to them by orthology.
Only part of this genome's gene assignments is listed here.

Genes
  lacZ (KPN2242_10870): beta-D-galactosidase [K01190; EC 3.2.1.23]
  ebgA (KPN2242_20615): cryptic beta-D-galactosidase subunit alpha [K12111; EC 3.2.1.23]
  ebgC (KPN2242_20620): evolved beta-galactosidase subunit beta [K12112]

This pathway is Other glycan degradation - Klebsiella pneumoniae KCTC 2242.
KEGG pathway kpo00511
Class: Metabolism > Glycan biosynthesis and metabolism
